SRR9220271.asm1 (Gibbons-Lab/2021_microbiome_course_data): Amino acids and related molecules
Organism: an organism or community that the file does not name
15 reactions and 8 genes.
The model file names no subsystems; reactions are grouped by the subsystem or pathway that their identifiers have in BiGG, VMH, KEGG or MetaCyc, so a group may be only a fragment of its pathway.

- Acetyl-CoA + H2O + 2,3,4,5-Tetrahydrodipicolinate ⇌ N Acetyl L 2 amino 6 oxopimelate + Coenzyme A in the cytosol. Tetrahydrodipicolinate acetyltransferase (EC 2.3.1.-, 2.3.1.89), encoded by k141_47_16.
- N Acetyl L 2 amino 6 oxopimelate + L-Glutamate → N6 Acetyl LL 2 6 diaminopimelate + 2-Oxoglutarate in the cytosol. Acetyl L L diaminopimelate aminotransferase, encoded by k141_47_20.
- N6 Acetyl LL 2 6 diaminopimelate + H2O ⇌ LL-2,6-Diaminoheptanedioate + Acetate in the cytosol. N6 acetyl LL 2 6 diaminoheptanedioate amidohydrolase, encoded by k141_47_19.
- L-Glutamate + 3-(Imidazol-4-yl)-2-oxopropyl phosphate ⇌ 2-Oxoglutarate + L-Histidinol phosphate in the cytosol. Histidinol phosphate transaminase (EC 2.6.1.9), no gene assigned.
- N-Formimidoyl-L-glutamate + H2O → Formamide + L-Glutamate in the cytosol. Formimidoylglutamase (EC 3.5.3.8), no gene assigned.
- 3-Hydroxy-2-methylpropanoate + Nicotinamide adenine dinucleotide → 2-Methyl-3-oxopropanoate + H+ + Nicotinamide adenine dinucleotide - reduced in the cytosol. 3 hydroxyisobutyrate dehydrogenase, encoded by k141_27_149.
- Carbamoyl phosphate + L Ornithine ⇌ L-Citrulline + H+ + Phosphate in the cytosol. Ornithine carbamoyltransferase (EC 2.1.3.3), encoded by k141_37_60.
- Methanethiol + O-Succinyl-L-homoserine → H+ + L-Methionine + Succinate in the cytosol. O succinylhomoserine lyase  methanethiol (EC 4.2.99.9), encoded by k141_47_3.
- Hydrogen peroxide + L-Methionine → H2O + L methionine R oxide in the cytosol. L methionine R oxide  H2O2, encoded by k141_2_26.
- L methionine R oxide + Reduced thioredoxin → H2O + L-Methionine + Oxidized thioredoxin in the cytosol. L methionine R oxide reductase  trdrd, encoded by k141_2_26.
- Hydrogen peroxide + L-Methionine → H2O + L Methionine S oxide in the cytosol. L methionine S oxide reductase  H2O2, encoded by k141_53_25.
- L Methionine S oxide + Reduced thioredoxin → H2O + L-Methionine + Oxidized thioredoxin in the cytosol. L methionine S oxide reductase  trdrd (EC 1.8.4.13, 1.8.4.14), encoded by k141_53_25.
- L-Cysteine + H2O → Hydrogen sulfide + Ammonium + Pyruvate in the cytosol. Tryptophanase  L cysteine (EC 4.4.1.1, 4.4.1.28, 4.4.1.8), encoded by k141_47_3.
- L-Glutamine + 5-[(5-phospho-1-deoxyribulos-1-ylamino)methylideneamino]-1-(5-phosphoribosyl)imidazole-4-carboxamide → 5-Amino-1-(5-Phospho-D-ribosyl)imidazole-4-carboxamide + D-erythro-1-(Imidazol-4-yl)glycerol 3-phosphate + L-Glutamate + H+ in the cytosol. Imidazole glycerol 3 phosphate synthase (EC 2.4.2.-, 4.1.3.-), no gene assigned.
- D-erythro-1-(Imidazol-4-yl)glycerol 3-phosphate → H2O + 3-(Imidazol-4-yl)-2-oxopropyl phosphate in the cytosol. Imidazoleglycerol phosphate dehydratase (EC 4.2.1.19), no gene assigned.